Pyruvate metabolism I: anaplerotic reactions, PEP in Escherichia coli K-12
Subsystem of Escherichia coli K12 SEED model (ModelSEED/ProjectNotebooks), a genome-scale metabolic model of Escherichia coli K-12. It holds 6 reactions and 7 genes.

- NAD + D-Malate => NADH + CO2 + Pyruvate in the cytosol. (R)-Malate:NAD+ oxidoreductase (decarboxylating) (EC 1.1.1.83), encoded by peg.1783.
- ATP + Pyruvate <=> ADP + Phosphoenolpyruvate in the cytosol. ATP:pyruvate O2-phosphotransferase (EC 2.7.1.40), encoded by (peg.1660) or (peg.1838).
- H2O + ATP + Pyruvate => Phosphate + AMP + Phosphoenolpyruvate + H+ in the cytosol. ATP:pyruvate,water phosphotransferase (EC 2.7.9.2), encoded by peg.1686.
- NAD + L-Malate => NADH + CO2 + Pyruvate in the cytosol. (S)-Malate:NADP+ oxidoreductase(oxaloacetate-decarboxylating) (EC 1.1.1.38), encoded by peg.1466.
- NADP + L-Malate => NADPH + CO2 + Pyruvate in the cytosol. (S)-Malate:NADP+ oxidoreductase(oxaloacetate-decarboxylating) (EC 1.1.1.38), encoded by peg.2431.
- ATP + Oxaloacetate + H+ => ADP + CO2 + Phosphoenolpyruvate in the cytosol. ATP:oxaloacetate carboxy-lyase (transphosphorylating) (EC 4.1.1.49), encoded by peg.3338.